One subsystem of AGORA2 Enterococcus faecium EnGen0321, a genome-scale metabolic model of Enterococcus faecium EnGen0321, version 2.01: 9 reactions and 6 genes.

1. acetolactate synthase, EC 2.2.1.6
   H+ + 2 Pyruvate -> (S)-2-Acetolactate + CO2  (cytosol)
   Genes: WP_002289620.1

2. pyruvatethiamin diphosphate acetaldehydetransferase, EC 2.2.1.6
   H+ + Pyruvate + Thiamine diphosphate -> CO2 + Hydroxy ethyl Thiamin diphosphate  (cytosol)
   Genes: UKM_RS14775 or (UKM_RS17335 and UKM_RS17340) or WP_002289620.1

3. Isoleucine Transaminase, EC 2.6.1.42
   2-Oxoglutarate + L-isoleucine <-> 3-methyl-2-oxopentanoate + L-glutamate  (cytosol)
   Genes: 1158650.3.1637_18.peg

4. 2-oxoisovalerate dehydrogenase (acylating; 3-methyl-2-oxopentanoate), EC 1.2.1.25
   3-methyl-2-oxopentanoate + CoA + NAD+ -> 2-methylbutanoyl-CoA(4-) + CO2 + NADH  (cytosol)

5. Leucine Transaminase, EC 2.6.1.42, 2.6.1.6, 2.6.1.67
   2-Oxoglutarate + L-leucine <-> 4-methyl-2-oxopentanoate + L-glutamate  (cytosol)
   Genes: 1158650.3.1637_18.peg

6. 2-oxoisovalerate dehydrogenase (acylating; 4-methyl-2-oxopentaoate), EC 1.2.1.25
   4-methyl-2-oxopentanoate + CoA + NAD+ <-> CO2 + Isovaleryl-CoA + NADH  (cytosol)

7. Valine Transaminase, EC 2.6.1.42, 2.6.1.6
   2-Oxoglutarate + L-valine <-> 3-methyl-2-oxobutanoate + L-glutamate  (cytosol)
   Genes: 1158650.3.1637_18.peg

8. Lipoamide synthase, EC 1.2.4.1
   S-Acetyldihydrolipoamide + Thiamine diphosphate -> Hydroxy ethyl Thiamin diphosphate + lipoamide  (cytosol)
   Genes: UKM_RS17340 and UKM_RS17335

9. L-Valine carboxy-lyase
   H+ + L-valine <-> CO2 + Isobutylamine  (cytosol)
   Genes: E6A31_RS02680

Subsystem: Valine, leucine, and isoleucine metabolism